One subsystem of AGORA2 Escherichia coli 2872800, a genome-scale metabolic model of Escherichia coli 2872800, version 2.01: 1161 reactions (part 1 of 6).

reaction | equation | compartment | EC | gene rule | PMID
1,5-Diaminopentane diffusion extracellular to periplasm | 1,5-Diaminopentane [extracellular space] <=> 1,5-Diaminopentane [periplasm] | several | - | - | -
Lysine/Cadaverine antiporter, periplasmatic | 1,5-Diaminopentane [cytosol] + H+ [periplasm] + L-lysine [periplasm] <=> 1,5-Diaminopentane [periplasm] + H+ [cytosol] + L-lysine [cytosol] | several | - | - | -
L-lysine reversible transport via proton symport, periplasmatic | H+ [periplasm] + L-lysine [periplasm] <=> H+ [cytosol] + L-lysine [cytosol] | several | - | - | -
L-lysine transport out via proton antiport (cytoplasm to extracellular), periplasmatic | H+ [periplasm] + L-lysine [cytosol] => H+ [cytosol] + L-lysine [periplasm] | several | - | - | -
L-lysine diffusion extracellular to periplasm | L-lysine [extracellular space] <=> L-lysine [periplasm] | several | - | - | -
1,5-Diaminopentane (cadaverine) export, periplasmatic | 1,5-Diaminopentane [cytosol] => 1,5-Diaminopentane [periplasm] | several | - | - | -
1-hydroxy S-ibuprofen-glucuronide diffusion extracellular to periplasm | 1-hydroxy S-ibuprofen-glucuronide [extracellular space] <=> 1-hydroxy S-ibuprofen-glucuronide [periplasm] | several | - | - | -
Glucuronate transport in via proton symport (in),1-hydroxy S-ibuprofen-glucuronide, periplasmatic | 1-hydroxy S-ibuprofen-glucuronide [periplasm] + H+ [periplasm] => 1-hydroxy S-ibuprofen-glucuronide [cytosol] + H+ [cytosol] | several | - | - | -
beta-glucuronidase reaction product export,1-hydroxy S-ibuprofen, periplasmatic | 1-hydroxy S-ibuprofen [cytosol] => 1-hydroxy S-ibuprofen [periplasm] | several | - | - | -
1-hydroxy S-ibuprofen diffusion extracellular to periplasm | 1-hydroxy S-ibuprofen [extracellular space] <=> 1-hydroxy S-ibuprofen [periplasm] | several | - | - | -
1-OH-midazolam-glucuronide diffusion extracellular to periplasm | 1-OH-midazolam-glucuronide [extracellular space] <=> 1-OH-midazolam-glucuronide [periplasm] | several | - | - | -
Glucuronate transport in via proton symport 1-OH-midazolam-glucuronide, periplasmatic | 1-OH-midazolam-glucuronide [periplasm] + H+ [periplasm] => 1-OH-midazolam-glucuronide [cytosol] + H+ [cytosol] | several | - | - | -
beta-glucuronidase reaction product export 1-OH-midazolam, periplasmatic | 1-OH-midazolam [cytosol] => 1-OH-midazolam [periplasm] | several | - | - | -
1-OH-midazolam diffusion extracellular to periplasm | 1-OH-midazolam [extracellular space] <=> 1-OH-midazolam [periplasm] | several | - | - | -
2-Dehydro-3-deoxy-D-gluconate diffusion extracellular to periplasm | 2-Dehydro-3-deoxy-D-gluconate [extracellular space] <=> 2-Dehydro-3-deoxy-D-gluconate [periplasm] | several | - | - | -
2-dehydro-3-deoxy-D-gluconate transport via proton symport, reversible, periplasmatic | 2-Dehydro-3-deoxy-D-gluconate [periplasm] + H+ [periplasm] <=> 2-Dehydro-3-deoxy-D-gluconate [cytosol] + H+ [cytosol] | several | - | - | -
2-Demethylmenaquinone 8 diffusion extracellular to periplasm | 2-Demethylmenaquinone 8 [extracellular space] <=> 2-Demethylmenaquinone 8 [periplasm] | several | - | - | -
2-Demethylmenaquinone 8 uptake via ABC transporter, periplasmatic | 2-Demethylmenaquinone 8 [periplasm] + ATP [cytosol] + H2O [cytosol] => 2-Demethylmenaquinone 8 [cytosol] + ADP [cytosol] + H+ [cytosol] + phosphate [cytosol] | several | - | - | -
2-hydroxy-atorvastatin-acyl-glucuronide diffusion extracellular to periplasm | 2-hydroxy-atorvastatin-acyl-glucuronide [extracellular space] <=> 2-hydroxy-atorvastatin-acyl-glucuronide [periplasm] | several | - | - | -
Glucuronate transport in via proton symport 2-hydroxy-atorvastatin-acyl-glucuronide, periplasmatic | 2-hydroxy-atorvastatin-acyl-glucuronide [periplasm] + H+ [periplasm] => 2-hydroxy-atorvastatin-acyl-glucuronide [cytosol] + H+ [cytosol] | several | - | - | -
beta-glucuronidase reaction product export 2-hydroxy-atorvastatin-acid / ortho-hydroxy-atorvastatin acid, periplasmatic | 2-hydroxy-atorvastatin-acid / ortho-hydroxy-atorvastatin acid [cytosol] => 2-hydroxy-atorvastatin-acid / ortho-hydroxy-atorvastatin acid [periplasm] | several | - | - | -
2-hydroxy-atorvastatin-acid / ortho-hydroxy-atorvastatin acid diffusion extracellular to periplasm | 2-hydroxy-atorvastatin-acid / ortho-hydroxy-atorvastatin acid [extracellular space] <=> 2-hydroxy-atorvastatin-acid / ortho-hydroxy-atorvastatin acid [periplasm] | several | - | - | -
2-hydroxy-atorvastatin-lactone-glucuronide diffusion extracellular to periplasm | 2-hydroxy-atorvastatin-lactone-glucuronide [extracellular space] <=> 2-hydroxy-atorvastatin-lactone-glucuronide [periplasm] | several | - | - | -
Glucuronate transport in via proton symport 2-hydroxy-atorvastatin-lactone-glucuronide, periplasmatic | 2-hydroxy-atorvastatin-lactone-glucuronide [periplasm] + H+ [periplasm] => 2-hydroxy-atorvastatin-lactone-glucuronide [cytosol] + H+ [cytosol] | several | - | - | -
beta-glucuronidase reaction product export 2-hydroxy-atorvastatin-lactone / ortho-hydroxy-atorvastatin lactone, periplasmatic | 2-hydroxy-atorvastatin-lactone / ortho-hydroxy-atorvastatin lactone [cytosol] => 2-hydroxy-atorvastatin-lactone / ortho-hydroxy-atorvastatin lactone [periplasm] | several | - | - | -
2-hydroxy-atorvastatin-lactone / ortho-hydroxy-atorvastatin lactone diffusion extracellular to periplasm | 2-hydroxy-atorvastatin-lactone / ortho-hydroxy-atorvastatin lactone [extracellular space] <=> 2-hydroxy-atorvastatin-lactone / ortho-hydroxy-atorvastatin lactone [periplasm] | several | - | - | -
2-hydroxy S-ibuprofen-glucuronide diffusion extracellular to periplasm | 2-hydroxy S-ibuprofen-glucuronide [extracellular space] <=> 2-hydroxy S-ibuprofen-glucuronide [periplasm] | several | - | - | -
Glucuronate transport in via proton symport (in),2-hydroxy S-ibuprofen-glucuronide, periplasmatic | 2-hydroxy S-ibuprofen-glucuronide [periplasm] + H+ [periplasm] => 2-hydroxy S-ibuprofen-glucuronide [cytosol] + H+ [cytosol] | several | - | - | -
beta-glucuronidase reaction product export,2-hydroxy-S-ibuprofen, periplasmatic | 2-hydroxy-S-ibuprofen [cytosol] => 2-hydroxy-S-ibuprofen [periplasm] | several | - | - | -
2-hydroxy-S-ibuprofen diffusion extracellular to periplasm | 2-hydroxy-S-ibuprofen [extracellular space] <=> 2-hydroxy-S-ibuprofen [periplasm] | several | - | - | -
2-Hydroxyphenylacetate diffusion extracellular to periplasm | 2-Hydroxyphenylacetate [extracellular space] <=> 2-Hydroxyphenylacetate [periplasm] | several | - | - | -
2-Hydroxyphenylacetate transport in via proton symport reversible, periplasmatic | 2-Hydroxyphenylacetate [periplasm] + H+ [periplasm] <=> 2-Hydroxyphenylacetate [cytosol] + H+ [cytosol] | several | - | - | -
2-Oxobutanoate diffusion extracellular to periplasm | 2-Oxobutanoate [extracellular space] <=> 2-Oxobutanoate [periplasm] | several | - | - | -
2-Oxobutanoate transport via proton symport, reversible, periplasmatic | 2-Oxobutanoate [periplasm] + H+ [periplasm] <=> 2-Oxobutanoate [cytosol] + H+ [cytosol] | several | - | - | -
2-Hydroxy Carbamazepine Glucuronide diffusion extracellular to periplasm | 2-Hydroxy Carbamazepine Glucuronide [extracellular space] <=> 2-Hydroxy Carbamazepine Glucuronide [periplasm] | several | - | - | -
Glucuronate transport in via proton symport 2-Hydroxy Carbamazepine Glucuronide, periplasmatic | 2-Hydroxy Carbamazepine Glucuronide [periplasm] + H+ [periplasm] => 2-Hydroxy Carbamazepine Glucuronide [cytosol] + H+ [cytosol] | several | - | - | -
beta-glucuronidase reaction product export 2-Hydroxycarbamazepine, periplasmatic | 2-Hydroxycarbamazepine [cytosol] => 2-Hydroxycarbamazepine [periplasm] | several | - | - | -
2-Hydroxycarbamazepine diffusion extracellular to periplasm | 2-Hydroxycarbamazepine [extracellular space] <=> 2-Hydroxycarbamazepine [periplasm] | several | - | - | -
2-Hydroxymetronidazole Glucuronide diffusion extracellular to periplasm | 2-Hydroxymetronidazole Glucuronide [extracellular space] <=> 2-Hydroxymetronidazole Glucuronide [periplasm] | several | - | - | -
Glucuronate transport in via proton symport 2-Hydroxymetronidazole Glucuronide, periplasmatic | 2-Hydroxymetronidazole Glucuronide [periplasm] + H+ [periplasm] => 2-Hydroxymetronidazole Glucuronide [cytosol] + H+ [cytosol] | several | - | - | -
beta-glucuronidase reaction product export 2-Hydroxymetronidazole, periplasmatic | 2-Hydroxymetronidazole [cytosol] => 2-Hydroxymetronidazole [periplasm] | several | - | - | -
2-Hydroxymetronidazole diffusion extracellular to periplasm | 2-Hydroxymetronidazole [extracellular space] <=> 2-Hydroxymetronidazole [periplasm] | several | - | - | -
(3,4-dihydroxyphenyl)acetate diffusion extracellular to periplasm | (3,4-dihydroxyphenyl)acetate [extracellular space] <=> (3,4-dihydroxyphenyl)acetate [periplasm] | several | - | - | -
(3,4-dihydroxyphenyl)acetate transport in via proton symport reversible, periplasmatic | (3,4-dihydroxyphenyl)acetate [periplasm] + H+ [periplasm] <=> (3,4-dihydroxyphenyl)acetate [cytosol] + H+ [cytosol] | several | - | - | -
L-dopa diffusion extracellular to periplasm | L-dopa [extracellular space] <=> L-dopa [periplasm] | several | - | - | -
L-Dopa/Dopamine antiport, periplasmatic | L-dopa [periplasm] + Dopamine [cytosol] <=> L-dopa [cytosol] + Dopamine [periplasm] | several | - | - | -
Dopamine diffusion extracellular to periplasm | Dopamine [extracellular space] <=> Dopamine [periplasm] | several | - | - | -
3-hydroxy S-ibuprofen-glucuronide diffusion extracellular to periplasm | 3-hydroxy S-ibuprofen-glucuronide [extracellular space] <=> 3-hydroxy S-ibuprofen-glucuronide [periplasm] | several | - | - | -
Glucuronate transport in via proton symport (in),3-hydroxy S-ibuprofen-glucuronide, periplasmatic | 3-hydroxy S-ibuprofen-glucuronide [periplasm] + H+ [periplasm] => 3-hydroxy S-ibuprofen-glucuronide [cytosol] + H+ [cytosol] | several | - | - | -
beta-glucuronidase reaction product export,3-hydroxy S-ibuprofen, periplasmatic | 3-hydroxy S-ibuprofen [cytosol] => 3-hydroxy S-ibuprofen [periplasm] | several | - | - | -
3-hydroxy S-ibuprofen diffusion extracellular to periplasm | 3-hydroxy S-ibuprofen [extracellular space] <=> 3-hydroxy S-ibuprofen [periplasm] | several | - | - | -
3-Hydroxyphenylacetate diffusion extracellular to periplasm | 3-Hydroxyphenylacetate [extracellular space] <=> 3-Hydroxyphenylacetate [periplasm] | several | - | - | -
3-Hydroxyphenylacetate transport in via proton symport reversible, periplasmatic | 3-Hydroxyphenylacetate [periplasm] + H+ [periplasm] <=> 3-Hydroxyphenylacetate [cytosol] + H+ [cytosol] | several | - | - | -
beta-glucuronidase reaction product export 3-methoxy-acetaminophen, periplasmatic | 3-methoxy-acetaminophen [cytosol] => 3-methoxy-acetaminophen [periplasm] | several | - | - | -
3-methoxy-acetaminophen diffusion extracellular to periplasm | 3-methoxy-acetaminophen [extracellular space] <=> 3-methoxy-acetaminophen [periplasm] | several | - | - | -
3-Hydroxy Carbamazepine Glucuronide diffusion extracellular to periplasm | 3-Hydroxy Carbamazepine Glucuronide [extracellular space] <=> 3-Hydroxy Carbamazepine Glucuronide [periplasm] | several | - | - | -
Glucuronate transport in via proton symport 3-Hydroxy Carbamazepine Glucuronide, periplasmatic | 3-Hydroxy Carbamazepine Glucuronide [periplasm] + H+ [periplasm] => 3-Hydroxy Carbamazepine Glucuronide [cytosol] + H+ [cytosol] | several | - | - | -
beta-glucuronidase reaction product export 3-Hydroxycarbamazepine, periplasmatic | 3-Hydroxycarbamazepine [cytosol] => 3-Hydroxycarbamazepine [periplasm] | several | - | - | -
3-Hydroxycarbamazepine diffusion extracellular to periplasm | 3-Hydroxycarbamazepine [extracellular space] <=> 3-Hydroxycarbamazepine [periplasm] | several | - | - | -
3-Hydroxydesloratadine Glucuronide diffusion extracellular to periplasm | 3-Hydroxydesloratadine Glucuronide [extracellular space] <=> 3-Hydroxydesloratadine Glucuronide [periplasm] | several | - | - | -
Glucuronate transport in via proton symport 3-Hydroxydesloratadine Glucuronide, periplasmatic | 3-Hydroxydesloratadine Glucuronide [periplasm] + H+ [periplasm] => 3-Hydroxydesloratadine Glucuronide [cytosol] + H+ [cytosol] | several | - | - | -
beta-glucuronidase reaction product export 3-Hydroxydesloratadine, periplasmatic | 3-Hydroxydesloratadine [cytosol] => 3-Hydroxydesloratadine [periplasm] | several | - | - | -
3-Hydroxydesloratadine diffusion extracellular to periplasm | 3-Hydroxydesloratadine [extracellular space] <=> 3-Hydroxydesloratadine [periplasm] | several | - | - | -
3-Hydroxy N-Desethylamiodarone Glucuronide (3-Hydroxy_MDEA_Glc) (M15) diffusion extracellular to periplasm | 3-Hydroxy N-Desethylamiodarone Glucuronide (3-Hydroxy_MDEA_Glc) (M15) [extracellular space] <=> 3-Hydroxy N-Desethylamiodarone Glucuronide (3-Hydroxy_MDEA_Glc) (M15) [periplasm] | several | - | - | -
Glucuronate transport in via proton symport 3-Hydroxy N-Desethylamiodarone Glucuronide (3-Hydroxy_MDEA_Glc) (M15), periplasmatic | 3-Hydroxy N-Desethylamiodarone Glucuronide (3-Hydroxy_MDEA_Glc) (M15) [periplasm] + H+ [periplasm] => 3-Hydroxy N-Desethylamiodarone Glucuronide (3-Hydroxy_MDEA_Glc) (M15) [cytosol] + H+ [cytosol] | several | - | - | -
beta-glucuronidase reaction product export 3-Hydroxy N-Desethylamiodarone (3-Hydroxy_MDEA) (M8), periplasmatic | 3-Hydroxy N-Desethylamiodarone (3-Hydroxy_MDEA) (M8) [cytosol] => 3-Hydroxy N-Desethylamiodarone (3-Hydroxy_MDEA) (M8) [periplasm] | several | - | - | -
3-Hydroxy N-Desethylamiodarone (3-Hydroxy_MDEA) (M8) diffusion extracellular to periplasm | 3-Hydroxy N-Desethylamiodarone (3-Hydroxy_MDEA) (M8) [extracellular space] <=> 3-Hydroxy N-Desethylamiodarone (3-Hydroxy_MDEA) (M8) [periplasm] | several | - | - | -
3-Hydroxymorphinan O-Glucuronide diffusion extracellular to periplasm | 3-Hydroxymorphinan O-Glucuronide [extracellular space] <=> 3-Hydroxymorphinan O-Glucuronide [periplasm] | several | - | - | -
Glucuronate transport in via proton symport 3-Hydroxymorphinan O-Glucuronide, periplasmatic | 3-Hydroxymorphinan O-Glucuronide [periplasm] + H+ [periplasm] => 3-Hydroxymorphinan O-Glucuronide [cytosol] + H+ [cytosol] | several | - | - | -
beta-glucuronidase reaction product export 3-Hydroxymorphinan, periplasmatic | 3-Hydroxymorphinan [cytosol] => 3-Hydroxymorphinan [periplasm] | several | - | - | -
3-Hydroxymorphinan diffusion extracellular to periplasm | 3-Hydroxymorphinan [extracellular space] <=> 3-Hydroxymorphinan [periplasm] | several | - | - | -
4-Aminobutanoate diffusion extracellular to periplasm | 4-Aminobutanoate [extracellular space] <=> 4-Aminobutanoate [periplasm] | several | - | - | -
4-aminobutyrate reversible transport in via proton symport, irreversible, periplasmatic | 4-Aminobutanoate [periplasm] + H+ [periplasm] => 4-Aminobutanoate [cytosol] + H+ [cytosol] | several | - | - | -
4-aminobutyrate/glutamate antiport, periplasmatic | 4-Aminobutanoate [cytosol] + L-glutamate [periplasm] <=> 4-Aminobutanoate [periplasm] + L-glutamate [cytosol] | several | - | - | -
4-Aminobenzoate diffusion extracellular to periplasm | 4-Aminobenzoate [extracellular space] <=> 4-Aminobenzoate [periplasm] | several | - | - | -
4-aminobenzoic acid transport via proton symport, periplasmatic | 4-Aminobenzoate [periplasm] + H+ [periplasm] => 4-Aminobenzoate [cytosol] + H+ [cytosol] | several | - | - | -
4-Dehydroxytempol 1-O-Glucuronide diffusion extracellular to periplasm | 4-Dehydroxytempol 1-O-Glucuronide [extracellular space] <=> 4-Dehydroxytempol 1-O-Glucuronide [periplasm] | several | - | - | -
Glucuronate transport in via proton symport 4-Dehydroxytempol 1-O-Glucuronide, periplasmatic | 4-Dehydroxytempol 1-O-Glucuronide [periplasm] + H+ [periplasm] => 4-Dehydroxytempol 1-O-Glucuronide [cytosol] + H+ [cytosol] | several | - | - | -
beta-glucuronidase reaction product export 4-Dehydroxytempol, periplasmatic | 4-Dehydroxytempol [cytosol] => 4-Dehydroxytempol [periplasm] | several | - | - | -
4-Dehydroxytempol diffusion extracellular to periplasm | 4-Dehydroxytempol [extracellular space] <=> 4-Dehydroxytempol [periplasm] | several | - | - | -
4-OH-midazolam-glucuronide diffusion extracellular to periplasm | 4-OH-midazolam-glucuronide [extracellular space] <=> 4-OH-midazolam-glucuronide [periplasm] | several | - | - | -
Glucuronate transport in via proton symport 4-OH-midazolam-glucuronide, periplasmatic | 4-OH-midazolam-glucuronide [periplasm] + H+ [periplasm] => 4-OH-midazolam-glucuronide [cytosol] + H+ [cytosol] | several | - | - | -
(4-hydroxyphenyl)acetaldehyde diffusion extracellular to periplasm | (4-hydroxyphenyl)acetaldehyde [extracellular space] <=> (4-hydroxyphenyl)acetaldehyde [periplasm] | several | - | - | -
(4-hydroxyphenyl)acetaldehyde transport in via proton symport reversible, periplasmatic | (4-hydroxyphenyl)acetaldehyde [periplasm] + H+ [periplasm] <=> (4-hydroxyphenyl)acetaldehyde [cytosol] + H+ [cytosol] | several | - | - | -
beta-glucuronidase reaction product export 4-OH-midazolam, periplasmatic | 4-OH-midazolam [cytosol] => 4-OH-midazolam [periplasm] | several | - | - | -
4-OH-midazolam diffusion extracellular to periplasm | 4-OH-midazolam [extracellular space] <=> 4-OH-midazolam [periplasm] | several | - | - | -
4-Hydroxydiclofenac Glucuronide diffusion extracellular to periplasm | 4-Hydroxydiclofenac Glucuronide [extracellular space] <=> 4-Hydroxydiclofenac Glucuronide [periplasm] | several | - | - | -
Glucuronate transport in via proton symport 4-Hydroxydiclofenac Glucuronide, periplasmatic | 4-Hydroxydiclofenac Glucuronide [periplasm] + H+ [periplasm] => 4-Hydroxydiclofenac Glucuronide [cytosol] + H+ [cytosol] | several | - | - | -
beta-glucuronidase reaction product export 4-Hydroxydiclofenac, periplasmatic | 4-Hydroxydiclofenac [cytosol] => 4-Hydroxydiclofenac [periplasm] | several | - | - | -
4-Hydroxydiclofenac diffusion extracellular to periplasm | 4-Hydroxydiclofenac [extracellular space] <=> 4-Hydroxydiclofenac [periplasm] | several | - | - | -
4-Hydroxybenzyl Ketoprofen Glucuronide diffusion extracellular to periplasm | 4-Hydroxybenzyl Ketoprofen Glucuronide [extracellular space] <=> 4-Hydroxybenzyl Ketoprofen Glucuronide [periplasm] | several | - | - | -
Glucuronate transport in via proton symport 4-Hydroxybenzyl Ketoprofen Glucuronide, periplasmatic | 4-Hydroxybenzyl Ketoprofen Glucuronide [periplasm] + H+ [periplasm] => 4-Hydroxybenzyl Ketoprofen Glucuronide [cytosol] + H+ [cytosol] | several | - | - | -
beta-glucuronidase reaction product export 4-Hydroxybenzyl Ketoprofen, periplasmatic | 4-Hydroxybenzyl Ketoprofen [cytosol] => 4-Hydroxybenzyl Ketoprofen [periplasm] | several | - | - | -
4-Hydroxybenzyl Ketoprofen diffusion extracellular to periplasm | 4-Hydroxybenzyl Ketoprofen [extracellular space] <=> 4-Hydroxybenzyl Ketoprofen [periplasm] | several | - | - | -
4-Hydroxy Levamisole Glucuronide diffusion extracellular to periplasm | 4-Hydroxy Levamisole Glucuronide [extracellular space] <=> 4-Hydroxy Levamisole Glucuronide [periplasm] | several | - | - | -
Glucuronate transport in via proton symport 4-Hydroxy Levamisole Glucuronide, periplasmatic | 4-Hydroxy Levamisole Glucuronide [periplasm] + H+ [periplasm] => 4-Hydroxy Levamisole Glucuronide [cytosol] + H+ [cytosol] | several | - | - | -
beta-glucuronidase reaction product export 4-Hydroxy Levamisole (M1), periplasmatic | 4-Hydroxy Levamisole (M1) [cytosol] => 4-Hydroxy Levamisole (M1) [periplasm] | several | - | - | -
4-Hydroxy Levamisole (M1) diffusion extracellular to periplasm | 4-Hydroxy Levamisole (M1) [extracellular space] <=> 4-Hydroxy Levamisole (M1) [periplasm] | several | - | - | -
4-Hydroxymethamphetamine Glucuronide diffusion extracellular to periplasm | 4-Hydroxymethamphetamine Glucuronide [extracellular space] <=> 4-Hydroxymethamphetamine Glucuronide [periplasm] | several | - | - | -
Glucuronate transport in via proton symport 4-Hydroxymethamphetamine Glucuronide, periplasmatic | 4-Hydroxymethamphetamine Glucuronide [periplasm] + H+ [periplasm] => 4-Hydroxymethamphetamine Glucuronide [cytosol] + H+ [cytosol] | several | - | - | -
beta-glucuronidase reaction product export 4-Hydroxymethamphetamine, periplasmatic | 4-Hydroxymethamphetamine [cytosol] => 4-Hydroxymethamphetamine [periplasm] | several | - | - | -
4-Hydroxymethamphetamine diffusion extracellular to periplasm | 4-Hydroxymethamphetamine [extracellular space] <=> 4-Hydroxymethamphetamine [periplasm] | several | - | - | -
4-Hydroxypropranolol Glucuronide diffusion extracellular to periplasm | 4-Hydroxypropranolol Glucuronide [extracellular space] <=> 4-Hydroxypropranolol Glucuronide [periplasm] | several | - | - | -
Glucuronate transport in via proton symport 4-Hydroxypropranolol Glucuronide, periplasmatic | 4-Hydroxypropranolol Glucuronide [periplasm] + H+ [periplasm] => 4-Hydroxypropranolol Glucuronide [cytosol] + H+ [cytosol] | several | - | - | -
beta-glucuronidase reaction product export 4-Hydroxypropanolol, periplasmatic | 4-Hydroxypropanolol [cytosol] => 4-Hydroxypropanolol [periplasm] | several | - | - | -
4-Hydroxypropanolol diffusion extracellular to periplasm | 4-Hydroxypropanolol [extracellular space] <=> 4-Hydroxypropanolol [periplasm] | several | - | - | -
4-Hydroxy Triazolam Glucuronide diffusion extracellular to periplasm | 4-Hydroxy Triazolam Glucuronide [extracellular space] <=> 4-Hydroxy Triazolam Glucuronide [periplasm] | several | - | - | -
Glucuronate transport in via proton symport 4-Hydroxy Triazolam Glucuronide, periplasmatic | 4-Hydroxy Triazolam Glucuronide [periplasm] + H+ [periplasm] => 4-Hydroxy Triazolam Glucuronide [cytosol] + H+ [cytosol] | several | - | - | -
beta-glucuronidase reaction product export 4-Hydroxytriazolam, periplasmatic | 4-Hydroxytriazolam [cytosol] => 4-Hydroxytriazolam [periplasm] | several | - | - | -
4-Hydroxytriazolam diffusion extracellular to periplasm | 4-Hydroxytriazolam [extracellular space] <=> 4-Hydroxytriazolam [periplasm] | several | - | - | -
4-Hydroxyvoriconazole Glucuronide diffusion extracellular to periplasm | 4-Hydroxyvoriconazole Glucuronide [extracellular space] <=> 4-Hydroxyvoriconazole Glucuronide [periplasm] | several | - | - | -
Glucuronate transport in via proton symport 4-Hydroxyvoriconazole Glucuronide, periplasmatic | 4-Hydroxyvoriconazole Glucuronide [periplasm] + H+ [periplasm] => 4-Hydroxyvoriconazole Glucuronide [cytosol] + H+ [cytosol] | several | - | - | -
beta-glucuronidase reaction product export 4-Hydroxyvoriconazole, periplasmatic | 4-Hydroxyvoriconazole [cytosol] => 4-Hydroxyvoriconazole [periplasm] | several | - | - | -
4-Hydroxyvoriconazole diffusion extracellular to periplasm | 4-Hydroxyvoriconazole [extracellular space] <=> 4-Hydroxyvoriconazole [periplasm] | several | - | - | -
5-aminosalicylic acid (Mesalamine) diffusion extracellular to periplasm | 5-Aminosalicylic Acid (Mesalamine) [extracellular space] <=> 5-Aminosalicylic Acid (Mesalamine) [periplasm] | several | - | - | -
5-aminosalicylic acid permease, periplasmatic | 5-Aminosalicylic Acid (Mesalamine) [periplasm] <=> 5-Aminosalicylic Acid (Mesalamine) [cytosol] | several | - | - | -
5-Fluorouracil diffusion extracellular to periplasm | 5-Fluorouracil [extracellular space] <=> 5-Fluorouracil [periplasm] | several | - | - | -
5-Fluorouracil transport via Faciliated Diffusion, periplasmatic | 5-Fluorouracil [periplasm] <=> 5-Fluorouracil [cytosol] | several | - | - | -
5-Methyltetrahydrofolate diffusion extracellular to periplasm | 5-Methyltetrahydrofolate [extracellular space] <=> 5-Methyltetrahydrofolate [periplasm] | several | - | - | -
5-hydroxy-fluvastatin-glucuronide diffusion extracellular to periplasm | 5-hydroxy-fluvastatin-glucuronide [extracellular space] <=> 5-hydroxy-fluvastatin-glucuronide [periplasm] | several | - | - | -
Glucuronate transport in via proton symport 5-hydroxy-fluvastatin-glucuronide, periplasmatic | 5-hydroxy-fluvastatin-glucuronide [periplasm] + H+ [periplasm] => 5-hydroxy-fluvastatin-glucuronide [cytosol] + H+ [cytosol] | several | - | - | -
beta-glucuronidase reaction product export 5-hydroxy-fluvastatin, periplasmatic | 5-hydroxy-fluvastatin [cytosol] => 5-hydroxy-fluvastatin [periplasm] | several | - | - | -
5-hydroxy-fluvastatin diffusion extracellular to periplasm | 5-hydroxy-fluvastatin [extracellular space] <=> 5-hydroxy-fluvastatin [periplasm] | several | - | - | -
5-Hydroxy-Sulfapyridine-O-Glucuronide diffusion extracellular to periplasm | 5-Hydroxy-Sulfapyridine-O-Glucuronide [extracellular space] <=> 5-Hydroxy-Sulfapyridine-O-Glucuronide [periplasm] | several | - | - | -
Glucuronate transport in via proton symport 5-Hydroxy-Sulfapyridine-O-Glucuronide, periplasmatic | 5-Hydroxy-Sulfapyridine-O-Glucuronide [periplasm] + H+ [periplasm] => 5-Hydroxy-Sulfapyridine-O-Glucuronide [cytosol] + H+ [cytosol] | several | - | - | -
beta-glucuronidase reaction product export 5-Hydroxy-Sulfapyridine, periplasmatic | 5-Hydroxy-Sulfapyridine [cytosol] => 5-Hydroxy-Sulfapyridine [periplasm] | several | - | - | -
5-Hydroxy-Sulfapyridine diffusion extracellular to periplasm | 5-Hydroxy-Sulfapyridine [extracellular space] <=> 5-Hydroxy-Sulfapyridine [periplasm] | several | - | - | -
6-beta-OH-gliclazide-glucuronide diffusion extracellular to periplasm | 6-beta-OH-gliclazide-glucuronide [extracellular space] <=> 6-beta-OH-gliclazide-glucuronide [periplasm] | several | - | - | -
Glucuronate transport in via proton symport 6-beta-OH-gliclazide-glucuronide, periplasmatic | 6-beta-OH-gliclazide-glucuronide [periplasm] + H+ [periplasm] => 6-beta-OH-gliclazide-glucuronide [cytosol] + H+ [cytosol] | several | - | - | -
beta-glucuronidase reaction product export 6-beta-OH-gliclazide, periplasmatic | 6-beta-OH-gliclazide [cytosol] => 6-beta-OH-gliclazide [periplasm] | several | - | - | -
6-beta-OH-gliclazide diffusion extracellular to periplasm | 6-beta-OH-gliclazide [extracellular space] <=> 6-beta-OH-gliclazide [periplasm] | several | - | - | -
6-hydroxy-fluvastatin-glucuronide diffusion extracellular to periplasm | 6-hydroxy-fluvastatin-glucuronide [extracellular space] <=> 6-hydroxy-fluvastatin-glucuronide [periplasm] | several | - | - | -
Glucuronate transport in via proton symport 6-hydroxy-fluvastatin-glucuronide, periplasmatic | 6-hydroxy-fluvastatin-glucuronide [periplasm] + H+ [periplasm] => 6-hydroxy-fluvastatin-glucuronide [cytosol] + H+ [cytosol] | several | - | - | -
beta-glucuronidase reaction product export 6-hydroxy-fluvastatin, periplasmatic | 6-hydroxy-fluvastatin [cytosol] => 6-hydroxy-fluvastatin [periplasm] | several | - | - | -
6-hydroxy-fluvastatin diffusion extracellular to periplasm | 6-hydroxy-fluvastatin [extracellular space] <=> 6-hydroxy-fluvastatin [periplasm] | several | - | - | -
7-Aminoclonazepam diffusion extracellular to periplasm | 7-Aminoclonazepam [extracellular space] <=> 7-Aminoclonazepam [periplasm] | several | - | - | -
7-beta-OH-gliclazide-glucuronide diffusion extracellular to periplasm | 7-beta-OH-gliclazide-glucuronide [extracellular space] <=> 7-beta-OH-gliclazide-glucuronide [periplasm] | several | - | - | -
Glucuronate transport in via proton symport (in),7-beta-OH-gliclazide-glucuronide, periplasmatic | 7-beta-OH-gliclazide-glucuronide [periplasm] + H+ [periplasm] => 7-beta-OH-gliclazide-glucuronide [cytosol] + H+ [cytosol] | several | - | - | -
beta-glucuronidase reaction product export,7-beta-OH-gliclazide, periplasmatic | 7-beta-OH-gliclazide [cytosol] => 7-beta-OH-gliclazide [periplasm] | several | - | - | -
7-beta-OH-gliclazide diffusion extracellular to periplasm | 7-beta-OH-gliclazide [extracellular space] <=> 7-beta-OH-gliclazide [periplasm] | several | - | - | -
7-Dehydrochenodeoxycholate diffusion extracellular to periplasm | 7-Dehydrochenodeoxycholate [extracellular space] <=> 7-Dehydrochenodeoxycholate [periplasm] | several | - | - | -
3alpha,12alpha-Dihydroxy-7-oxo-5beta-cholanate diffusion extracellular to periplasm | 3alpha,12alpha-Dihydroxy-7-oxo-5beta-cholanate [extracellular space] <=> 3alpha,12alpha-Dihydroxy-7-oxo-5beta-cholanate [periplasm] | several | - | - | -
Bile acid transport, 7-Dehydrocholate, periplasmatic | 3alpha,12alpha-Dihydroxy-7-oxo-5beta-cholanate [periplasm] + H+ [periplasm] <=> 3alpha,12alpha-Dihydroxy-7-oxo-5beta-cholanate [cytosol] + H+ [cytosol] | several | - | - | -
7-hydroxy-Efavirenz Glucuronide diffusion extracellular to periplasm | 7-hydroxy-Efavirenz Glucuronide [extracellular space] <=> 7-hydroxy-Efavirenz Glucuronide [periplasm] | several | - | - | -
Glucuronate transport in via proton symport 7-hydroxy-Efavirenz Glucuronide, periplasmatic | 7-hydroxy-Efavirenz Glucuronide [periplasm] + H+ [periplasm] => 7-hydroxy-Efavirenz Glucuronide [cytosol] + H+ [cytosol] | several | - | - | -
beta-glucuronidase reaction product export 7-hydroxy-Efavirenz, periplasmatic | 7-hydroxy-Efavirenz [cytosol] => 7-hydroxy-Efavirenz [periplasm] | several | - | - | -
7-hydroxy-Efavirenz diffusion extracellular to periplasm | 7-hydroxy-Efavirenz [extracellular space] <=> 7-hydroxy-Efavirenz [periplasm] | several | - | - | -
8,14-Dihydroxyefavirenz Glucuronide diffusion extracellular to periplasm | 8,14-Dihydroxyefavirenz Glucuronide [extracellular space] <=> 8,14-Dihydroxyefavirenz Glucuronide [periplasm] | several | - | - | -
Glucuronate transport in via proton symport 8 14-Dihydroxyefavirenz Glucuronide, periplasmatic | 8,14-Dihydroxyefavirenz Glucuronide [periplasm] + H+ [periplasm] => 8,14-Dihydroxyefavirenz Glucuronide [cytosol] + H+ [cytosol] | several | - | - | -
beta-glucuronidase reaction product export 8 14-Dihydroxyefavirenz, periplasmatic | 8,14-Dihydroxyefavirenz [cytosol] => 8,14-Dihydroxyefavirenz [periplasm] | several | - | - | -
8,14-Dihydroxyefavirenz diffusion extracellular to periplasm | 8,14-Dihydroxyefavirenz [extracellular space] <=> 8,14-Dihydroxyefavirenz [periplasm] | several | - | - | -
8-hydroxy-Efavirenz Glucuronide diffusion extracellular to periplasm | 8-hydroxy-Efavirenz Glucuronide [extracellular space] <=> 8-hydroxy-Efavirenz Glucuronide [periplasm] | several | - | - | -
Glucuronate transport in via proton symport 8-hydroxy-Efavirenz Glucuronide, periplasmatic | 8-hydroxy-Efavirenz Glucuronide [periplasm] + H+ [periplasm] => 8-hydroxy-Efavirenz Glucuronide [cytosol] + H+ [cytosol] | several | - | - | -
beta-glucuronidase reaction product export 8-hydroxy-Efavirenz, periplasmatic | 8-hydroxy-Efavirenz [cytosol] => 8-hydroxy-Efavirenz [periplasm] | several | - | - | -
8-hydroxy-Efavirenz diffusion extracellular to periplasm | 8-hydroxy-Efavirenz [extracellular space] <=> 8-hydroxy-Efavirenz [periplasm] | several | - | - | -
N-Acetyl-5-Aminosalicylic Acid permease, periplasmatic | N-Acetyl-5-Aminosalicylic Acid [cytosol] <=> N-Acetyl-5-Aminosalicylic Acid [periplasm] | several | - | - | -
N-Acetyl-5-Aminosalicylic Acid diffusion extracellular to periplasm | N-Acetyl-5-Aminosalicylic Acid [extracellular space] <=> N-Acetyl-5-Aminosalicylic Acid [periplasm] | several | - | - | -
acetaldehyde diffusion extracellular to periplasm | Acetaldehyde [extracellular space] <=> Acetaldehyde [periplasm] | several | - | - | -
Acetaldehyde Reversible Transport, periplasmatic | Acetaldehyde [periplasm] <=> Acetaldehyde [cytosol] | several | - | - | -
N-acetyl-D-glucosamine diffusion extracellular to periplasm | N-acetyl-D-glucosamine [extracellular space] <=> N-acetyl-D-glucosamine [periplasm] | several | - | - | -
N-Acetyl-D-glucosamine transport via PEP:Pyr PTS, periplasmatic | N-acetyl-D-glucosamine [periplasm] + Phosphoenolpyruvate [cytosol] => N-acetyl-D-glucosamine 6-phosphate(2-) [cytosol] + Pyruvate [cytosol] | several | - | - | -
N-Acetylisoniazid permease, periplasmatic | N-Acetylisoniazid [cytosol] <=> N-Acetylisoniazid [periplasm] | several | - | - | -
N-Acetylisoniazid diffusion extracellular to periplasm | N-Acetylisoniazid [extracellular space] <=> N-Acetylisoniazid [periplasm] | several | - | - | -
Acetaminophen glucuronide diffusion extracellular to periplasm | Acetaminophen glucuronide [extracellular space] <=> Acetaminophen glucuronide [periplasm] | several | - | - | -
Glucuronate transport in via proton symport Acetaminophen glucuronide, periplasmatic | Acetaminophen glucuronide [periplasm] + H+ [periplasm] => Acetaminophen glucuronide [cytosol] + H+ [cytosol] | several | - | - | -
Acetaminophen Glucuronide diffusion extracellular to periplasm | Acetaminophen Glucuronide [extracellular space] <=> Acetaminophen Glucuronide [periplasm] | several | - | - | -
Glucuronate transport in via proton symport Acetaminophen Glucuronide, periplasmatic | Acetaminophen Glucuronide [periplasm] + H+ [periplasm] => Acetaminophen Glucuronide [cytosol] + H+ [cytosol] | several | - | - | -
beta-glucuronidase reaction product export Acetaminophen, periplasmatic | acetaminophen/ paracetamol [cytosol] => acetaminophen/ paracetamol [periplasm] | several | - | - | -
acetaminophen/ paracetamol diffusion extracellular to periplasm | acetaminophen/ paracetamol [extracellular space] <=> acetaminophen/ paracetamol [periplasm] | several | - | - | -
Acetyl 4-Aminobenzoylglycine Glucuronide diffusion extracellular to periplasm | Acetyl 4-Aminobenzoylglycine Glucuronide [extracellular space] <=> Acetyl 4-Aminobenzoylglycine Glucuronide [periplasm] | several | - | - | -
Glucuronate transport in via proton symport Acetyl 4-Aminobenzoylglycine Glucuronide, periplasmatic | Acetyl 4-Aminobenzoylglycine Glucuronide [periplasm] + H+ [periplasm] => Acetyl 4-Aminobenzoylglycine Glucuronide [cytosol] + H+ [cytosol] | several | - | - | -
beta-glucuronidase reaction product export Acetyl 4-Aminobenzoylglycine, periplasmatic | Acetyl 4-Aminobenzoylglycine [cytosol] => Acetyl 4-Aminobenzoylglycine [periplasm] | several | - | - | -
Acetyl 4-Aminobenzoylglycine diffusion extracellular to periplasm | Acetyl 4-Aminobenzoylglycine [extracellular space] <=> Acetyl 4-Aminobenzoylglycine [periplasm] | several | - | - | -
acetate diffusion extracellular to periplasm | Acetate [extracellular space] <=> Acetate [periplasm] | several | - | - | -
acetate transporter, periplasmatic | Acetate [periplasm] <=> Acetate [cytosol] | several | - | - | -
Adenosine diffusion extracellular to periplasm | Adenosine [extracellular space] <=> Adenosine [periplasm] | several | - | - | -
Adenosine Transport Cnt3, periplasmatic | Adenosine [periplasm] + H+ [periplasm] <=> Adenosine [cytosol] + H+ [cytosol] | several | - | - | -
Adenosylcobalamin diffusion extracellular to periplasm | Adenosylcobalamin [extracellular space] <=> Adenosylcobalamin [periplasm] | several | - | - | -
Adenosylcobalamin transport via ABC system, periplasmatic | Adenosylcobalamin [periplasm] + ATP [cytosol] + H2O [cytosol] => Adenosylcobalamin [cytosol] + ADP [cytosol] + H+ [cytosol] + phosphate [cytosol] | several | - | - | -

Subsystem: Transport, periplasmatic